A KEGG organism pathway
Organism: Moritella sp. 24 (Prokaryotes > Bacteria > other Gammaproteobacteria > Alteromonadales)
Derived from the reference map by orthology, which does not show that the pathway is active here.
Only part of this genome's gene assignments is listed here.

[Reactions]
- O-Phospho-4-hydroxy-L-threonine => 2-Amino-3-oxo-4-phosphonooxybutyrate. O-Phospho-4-hydroxy-L-threonine + NAD+ <=> 2-Amino-3-oxo-4-phosphonooxybutyrate + NADH + H+ (R05681, EC 1.1.1.262). Catalysed by 4-hydroxythreonine-4-phosphate dehydrogenase: pdxA (HWV00_17825).
- 2-Amino-3-oxo-4-phosphonooxybutyrate => 3-Amino-2-oxopropyl phosphate. 2-Amino-3-oxo-4-phosphonooxybutyrate <=> 3-Amino-2-oxopropyl phosphate + CO2 (R07406, EC 1.1.1.262). Catalysed by 4-hydroxythreonine-4-phosphate dehydrogenase: pdxA.

The pathway described above: Vitamin B6 metabolism - Moritella sp. 24
KEGG pathway mori00750
Class: Metabolism > Metabolism of cofactors and vitamins
